Bacteroides_thetaiotaomicron_VPI_5482&Escherichia_coli_str_K_12_substr_MG1655 (Aruldoss-Immanuel/Community_model), a genome-scale metabolic model of Bacteroides thetaiotaomicron: subsystems with one or two reactions

- (2-Aminoethyl)phosphonate + pyruvate -> L-alanine + Phosphonoacetaldehyde in the c org1. 2 aminoethylphosphonate pyruvate transaminase, encoded by 6666666.58896.peg.1830_org1.
Subsystem: Phosphonate and phosphinate metabolism

- formaldehyde + H2O + NAD+ -> Formate + 2 H+ + NADH in the c org1. aldehyde dehydrogenase (formaldehyde, NAD), no gene assigned.
- formaldehyde + H2O + NAD+ -> Formate + 2 H+ + NADH in the c org2. aldehyde dehydrogenase (formaldehyde, NAD), no gene assigned.
Subsystem: Methane metabolism

- 2-Carboxy-2,5-dihydro-5-oxofuran-2-acetate + H+ -> 5-Oxo-4,5-dihydrofuran-2-acetate + CO2 in the c org1. 4-carboxymuconolactone decarboxylase, encoded by 6666666.58896.peg.1486_org1 or 6666666.58896.peg.1485_org1.
- CoA + 3-Oxoadipyl-CoA -> Acetyl-CoA + Succinyl-CoA in the c org2. 3-oxoadipyl-CoA thiolase, no gene assigned.
Subsystem: Benzoate degradation

- Isopentenyl diphosphate <-> Dimethylallyl diphosphate in the c org1. Isopentenyl-Diphosphate D-Isomerase, encoded by 6666666.58896.peg.4229_org1 or 6666666.58896.peg.4472_org1.
- Isopentenyl diphosphate <-> Dimethylallyl diphosphate in the c org2. Isopentenyl-Diphosphate D-Isomerase, encoded by 511145.12.peg.2982_org2.
Subsystem: Squalene and cholesterol synthesis

- ATP + Lipoate <-> lipoyl-AMP(1-) + Diphosphate in the c org1. RE1944C, encoded by 6666666.58896.peg.328_org1.
- ATP + Lipoate <-> lipoyl-AMP(1-) + Diphosphate in the c org2. RE1944C, encoded by 511145.12.peg.4534_org2 and 511145.12.peg.4535_org2.
Subsystem: Lipoate metabolism

- L-allysine -> H2O + H+ + 1-piperideine-6-carboxylate in the c org2. 2-Aminoadipate 6-semialdehyde, no gene assigned.
Subsystem: Tropane, piperidine and pyridine alkaloid biosynthesis

- H2O + Isochorismate -> 2,3-Dihydro-2,3-dihydroxybenzoate + pyruvate in the c org2. isochorismatase, encoded by 511145.12.peg.623_org2.
- 2,3-Dihydro-2,3-dihydroxybenzoate + NAD+ <-> 2,3-Dihydroxybenzoate + H+ + NADH in the c org2. 2,3-dihydro-2,3-dihydroxybenzoate dehydrogenase, encoded by 511145.12.peg.624_org2.
Subsystem: Biosynthesis of siderophore group nonribosomal peptides

- ATP + H2O + Selenide -> AMP + phosphate + Selenophosphate in the c org2. Selenophosphate Synthase, encoded by 511145.12.peg.1837_org2.
Subsystem: Selenoamino acid metabolism

- Naphthyl-2-methyl-succinic acid + Succinyl-CoA <-> Naphthyl-2-methyl-succinyl-CoA + Succinate in the c org2. Acetyl-CoA:acetoacetyl-CoA transferase, alpha subunit (EC 2.8.3.8), encoded by 511145.12.peg.1765_org2 or (511145.12.peg.2310_org2 and 511145.12.peg.2311_org2).
Subsystem: Naphthalene degradation